# Arginine and proline metabolism - Pandoraea pnomenusa
KEGG pathway prb00330
Organism: Pandoraea pnomenusa (Prokaryotes > Bacteria > Betaproteobacteria > Pandoraea)
The steps and any description are KEGG's general ones. This genome's genes are matched to them by orthology.
Class: Metabolism > Amino acid metabolism

## Arginine succinyltransferase pathway, arginine => glutamate (module M00879, complete in this genome)
1) L-Arginine => N2-Succinyl-L-arginine. Succinyl-CoA + L-Arginine <=> CoA + N2-Succinyl-L-arginine (R00832, EC 2.3.1.109). Catalysed by arginine N-succinyltransferase: X636_24030.
2) N2-Succinyl-L-arginine => N2-Succinyl-L-ornithine. N2-Succinyl-L-arginine + 2 H2O <=> N2-Succinyl-L-ornithine + CO2 + 2 Ammonia (R04189, EC 3.5.3.23). Catalysed by succinylarginine dihydrolase: X636_23910.
3) N2-Succinyl-L-ornithine => N-Succinyl-L-glutamate 5-semialdehyde. N2-Succinyl-L-ornithine + 2-Oxoglutarate <=> N-Succinyl-L-glutamate 5-semialdehyde + L-Glutamate (R04217, EC 2.6.1.81). Catalysed by succinylornithine aminotransferase: X636_24035.
4) N-Succinyl-L-glutamate 5-semialdehyde => N-Succinyl-L-glutamate. N-Succinyl-L-glutamate 5-semialdehyde + NAD+ + H2O <=> N-Succinyl-L-glutamate + NADH + H+ (R05049, EC 1.2.1.71). Catalysed by succinylglutamic semialdehyde dehydrogenase: X636_23915.
5) N-Succinyl-L-glutamate => L-Glutamate. N-Succinyl-L-glutamate + H2O <=> L-Glutamate + Succinate (R00411, EC 3.5.1.96). Catalysed by succinylglutamate desuccinylase: X636_23920.

## Proline biosynthesis, glutamate => proline (module M00015, complete in this genome)
1) L-Glutamate => L-Glutamyl 5-phosphate. ATP + L-Glutamate <=> ADP + L-Glutamyl 5-phosphate (R00239, EC 2.7.2.11). Catalysed by glutamate 5-kinase: X636_07395.
2) L-Glutamyl 5-phosphate => L-Glutamate 5-semialdehyde. L-Glutamate 5-semialdehyde + Orthophosphate + NADP+ <=> L-Glutamyl 5-phosphate + NADPH + H+ (R03313, EC 1.2.1.41). Catalysed by glutamate-5-semialdehyde dehydrogenase: X636_07115.
3) L-Glutamate 5-semialdehyde <=> (S)-1-Pyrroline-5-carboxylate. L-Glutamate 5-semialdehyde <=> (S)-1-Pyrroline-5-carboxylate + H2O (R03314). Non-enzymatic.
4) (S)-1-Pyrroline-5-carboxylate <=> L-Proline. L-Proline + NADP+ <=> (S)-1-Pyrroline-5-carboxylate + NADPH + H+ (R01251, EC 1.5.1.2). Catalysed by pyrroline-5-carboxylate reductase: X636_05595.

## Proline degradation, proline => glutamate (module M00970, complete in this genome)
1) L-Proline => (S)-1-Pyrroline-5-carboxylate. L-Proline + Quinone <=> (S)-1-Pyrroline-5-carboxylate + Hydroquinone (R01253, EC 1.5.5.2). Catalysed by RHH-type transcriptional regulator, proline utilization regulon repressor / proline dehydrogenase / delta 1-pyrroline-5-carboxylate dehydrogenase: putA (X636_09830).
2) (S)-1-Pyrroline-5-carboxylate <=> L-Glutamate 5-semialdehyde. L-Glutamate 5-semialdehyde <=> (S)-1-Pyrroline-5-carboxylate + H2O (R03314). Non-enzymatic.
3) L-Glutamate 5-semialdehyde => L-Glutamate. L-Glutamate 5-semialdehyde + NADP+ + H2O <=> L-Glutamate + NADPH + H+ (R13148, EC 1.2.1.88). Catalysed by RHH-type transcriptional regulator, proline utilization regulon repressor / proline dehydrogenase / delta 1-pyrroline-5-carboxylate dehydrogenase: putA.

## Proline metabolism (module M00972, partly present)
1) L-Ornithine <=> L-Glutamate 5-semialdehyde. L-Ornithine + 2-Oxoglutarate <=> L-Glutamate 5-semialdehyde + L-Glutamate (R00667, EC 2.6.1.13). Catalysed by ornithine--oxo-acid transaminase: X636_04495.
2) L-Glutamate 5-semialdehyde <=> (S)-1-Pyrroline-5-carboxylate. L-Glutamate 5-semialdehyde <=> (S)-1-Pyrroline-5-carboxylate + H2O (R03314). Non-enzymatic.
3) (S)-1-Pyrroline-5-carboxylate <=> L-Proline. L-Proline + NAD+ <=> (S)-1-Pyrroline-5-carboxylate + NADH + H+ (R01248, EC 1.5.1.2). Catalysed by pyrroline-5-carboxylate reductase: X636_05595. Alternatively: Reaction R01251 (X636_05595), as in step 4 of module M00015.
4) L-Proline => (S)-1-Pyrroline-5-carboxylate. Reaction R01253 (putA), as in step 1 of module M00970.

## Polyamine biosynthesis, arginine => agmatine => putrescine => spermidine (module M00133, partly present)
1) L-Arginine => Agmatine. L-Arginine <=> Agmatine + CO2 (R00566, EC 4.1.1.19). Catalysed by arginine decarboxylase: X636_16920.
2) Agmatine => Putrescine. Agmatine + H2O <=> Putrescine + Urea (R01157, EC 3.5.3.11). Catalysed by agmatinase: X636_13775.
3) New starting compound: S-Adenosyl-L-methionine => S-Adenosylmethioninamine. Reaction R00178. No gene is listed for this step.
4) S-Adenosylmethioninamine + Putrescine => Spermidine. S-Adenosylmethioninamine + Putrescine <=> 5'-Methylthioadenosine + Spermidine (R01920, EC 2.5.1.16). Catalysed by spermidine synthase: X636_07165.

## Further reactions
- N4-Acetylaminobutanal => 4-Acetamidobutanoate. N4-Acetylaminobutanal + NAD+ + H2O <=> 4-Acetamidobutanoate + NADH + H+ (R05050, EC 1.2.1.3). Catalysed by aldehyde dehydrogenase (NAD+): X636_02725, X636_16980, X636_22085.
- 4-Guanidinobutanamide => 4-Guanidinobutanoate. 4-Guanidinobutanamide + H2O <=> 4-Guanidinobutanoate + Ammonia (R03180, EC 3.5.1.4). Catalysed by amidase: X636_03200, X636_23265.
- Octopine => L-Arginine. Octopine + H2O + Acceptor <=> L-Arginine + Pyruvate + Reduced acceptor (R12707). Catalysed by octopine oxidase subunit A: X636_01050; octopine oxidase subunit B: X636_01060.
- Agmatine => N-Carbamoylputrescine. Agmatine + H2O <=> N-Carbamoylputrescine + Ammonia (R01416, EC 3.5.3.12). Catalysed by agmatine deiminase: X636_11125.
- 4-Aminobutyraldehyde => 4-Aminobutanoate. 4-Aminobutyraldehyde + NADP+ + H2O <=> 4-Aminobutanoate + NADPH + H+ (R01986, EC 1.2.1.3). Catalysed by aldehyde dehydrogenase (NAD+): X636_02725, X636_16980, X636_22085.
- 4-Aminobutyraldehyde => 4-Aminobutanoate. 4-Aminobutyraldehyde + NAD+ + H2O <=> 4-Aminobutanoate + NADH + H+ (R02549, EC 1.2.1.3). Catalysed by aldehyde dehydrogenase (NAD+): X636_02725, X636_16980, X636_22085.
- Creatinine => N-Methylhydantoin. Creatinine + H2O <=> N-Methylhydantoin + Ammonia (R02922, EC 3.5.4.21). Catalysed by cytosine/creatinine deaminase: X636_23605.
- N-Methylhydantoin <=> N-Carbamoylsarcosine. ATP + N-Methylhydantoin + 2 H2O <=> ADP + Orthophosphate + N-Carbamoylsarcosine (R03187, EC 3.5.2.14). Catalysed by N-methylhydantoinase A: X636_01770; N-methylhydantoinase B: X636_01775.
- L-Glutamate 5-semialdehyde => L-Glutamate. L-Glutamate 5-semialdehyde + NAD+ + H2O <=> L-Glutamate + NADH + H+ (R00245, EC 1.2.1.88). Catalysed by RHH-type transcriptional regulator, proline utilization regulon repressor / proline dehydrogenase / delta 1-pyrroline-5-carboxylate dehydrogenase: putA.
- (S)-1-Pyrroline-5-carboxylate => L-Glutamate. (S)-1-Pyrroline-5-carboxylate + NAD+ + 2 H2O <=> L-Glutamate + NADH + H+ (R00707, EC 1.2.1.88). Catalysed by RHH-type transcriptional regulator, proline utilization regulon repressor / proline dehydrogenase / delta 1-pyrroline-5-carboxylate dehydrogenase: putA.
- L-1-Pyrroline-3-hydroxy-5-carboxylate => Hydroxyproline. Hydroxyproline + NAD+ <=> L-1-Pyrroline-3-hydroxy-5-carboxylate + NADH + H+ (R03291, EC 1.5.1.2). Catalysed by pyrroline-5-carboxylate reductase: X636_05595.
- L-1-Pyrroline-3-hydroxy-5-carboxylate => Hydroxyproline. Hydroxyproline + NADP+ <=> L-1-Pyrroline-3-hydroxy-5-carboxylate + NADPH + H+ (R03293, EC 1.5.1.2). Catalysed by pyrroline-5-carboxylate reductase: X636_05595.
- L-4-Hydroxyglutamate semialdehyde => L-erythro-4-Hydroxyglutamate. L-erythro-4-Hydroxyglutamate + NADH + H+ <=> L-4-Hydroxyglutamate semialdehyde + NAD+ + H2O (R05051, EC 1.2.1.88). Catalysed by RHH-type transcriptional regulator, proline utilization regulon repressor / proline dehydrogenase / delta 1-pyrroline-5-carboxylate dehydrogenase: putA.
- L-erythro-4-Hydroxyglutamate => (4R)-4-Hydroxy-2-oxoglutarate. D-Aspartate + (4R)-4-Hydroxy-2-oxoglutarate <=> Oxaloacetate + L-erythro-4-Hydroxyglutamate (R05053, EC 2.6.1.21). Catalysed by D-alanine transaminase: X636_12785.
- L-1-Pyrroline-3-hydroxy-5-carboxylate => L-erythro-4-Hydroxyglutamate. L-1-Pyrroline-3-hydroxy-5-carboxylate + NAD+ + 2 H2O <=> L-erythro-4-Hydroxyglutamate + NADH + H+ (R04444, EC 1.2.1.88). Catalysed by RHH-type transcriptional regulator, proline utilization regulon repressor / proline dehydrogenase / delta 1-pyrroline-5-carboxylate dehydrogenase: putA.
- L-1-Pyrroline-3-hydroxy-5-carboxylate => L-erythro-4-Hydroxyglutamate. L-1-Pyrroline-3-hydroxy-5-carboxylate + NADP+ + 2 H2O <=> L-erythro-4-Hydroxyglutamate + NADPH + H+ (R04445, EC 1.2.1.88). Catalysed by RHH-type transcriptional regulator, proline utilization regulon repressor / proline dehydrogenase / delta 1-pyrroline-5-carboxylate dehydrogenase: putA.
- D-Proline => 1-Pyrroline-2-carboxylate. D-Proline + Oxygen <=> 1-Pyrroline-2-carboxylate + Hydrogen peroxide (R02894, EC 1.4.3.3). Catalysed by D-amino-acid oxidase: X636_13020.
- 1-Pyrroline-2-carboxylate => L-Proline. L-Proline + NAD+ <=> 1-Pyrroline-2-carboxylate + NADH + H+ (R01246, EC 1.5.1.1). Catalysed by 1-piperideine-2-carboxylate/1-pyrroline-2-carboxylate reductase [NAD(P)H]: X636_10455.
- 1-Pyrroline-2-carboxylate => L-Proline. L-Proline + NADP+ <=> 1-Pyrroline-2-carboxylate + NADPH + H+ (R01249, EC 1.5.1.1). Catalysed by 1-piperideine-2-carboxylate/1-pyrroline-2-carboxylate reductase [NAD(P)H]: X636_10455.
- Peptide => L-Proline. Peptide + H2O <=> L-Proline + Peptide (R00135, EC 3.4.11.5). Catalysed by proline iminopeptidase: X636_21675.

## Modules complete in this genome
- Proline biosynthesis, glutamate => proline (M00015)
- Arginine succinyltransferase pathway, arginine => glutamate (M00879)
- Proline degradation, proline => glutamate (M00970)
